Peptidoglycan biosynthesis - Rhizobium sp. Pop5
KEGG pathway rhip00550
Organism: Rhizobium sp. Pop5 (Prokaryotes > Bacteria > Alphaproteobacteria > Rhizobium)
Derived from the reference map by orthology, which does not show that the pathway is active here.
Only part of this genome's gene assignments is listed here.
Class: Metabolism > Glycan biosynthesis and metabolism

## Reactions
  UDP-N-acetyl-alpha-D-glucosamine => UDP-N-acetyl-3-(1-carboxyvinyl)-D-glucosamine. Phosphoenolpyruvate + UDP-N-acetyl-alpha-D-glucosamine <=> UDP-N-acetyl-3-(1-carboxyvinyl)-D-glucosamine + Orthophosphate (R00660, EC 2.5.1.7). Catalysed by UDP-N-acetylglucosamine 1-carboxyvinyltransferase: murA (NE852_03215).
  UDP-N-acetylmuramoyl-L-alanine => UDP-N-acetylmuramoyl-L-alanyl-D-glutamate. ATP + UDP-N-acetylmuramoyl-L-alanine + D-Glutamate <=> ADP + Orthophosphate + UDP-N-acetylmuramoyl-L-alanyl-D-glutamate (R02783, EC 6.3.2.9). Catalysed by UDP-N-acetylmuramoylalanine--D-glutamate ligase: murD (NE852_14955).
  UDPMurNAc(oyl-L-Ala-D-gamma-Glu-L-Lys-D-Ala-D-Ala) + di-trans,poly-cis-Undecaprenyl phosphate => MurAc(oyl-L-Ala-D-gamma-Glu-L-Lys-D-Ala-D-Ala)-diphospho-undecaprenol. UDPMurNAc(oyl-L-Ala-D-gamma-Glu-L-Lys-D-Ala-D-Ala) + di-trans,poly-cis-Undecaprenyl phosphate <=> UMP + MurAc(oyl-L-Ala-D-gamma-Glu-L-Lys-D-Ala-D-Ala)-diphospho-undecaprenol (R05629, EC 2.7.8.13). Catalysed by phospho-N-acetylmuramoyl-pentapeptide-transferase: mraY (NE852_14960).
  MurAc(oyl-L-Ala-D-gamma-Glu-L-Lys-D-Ala-D-Ala)-diphospho-undecaprenol => Undecaprenyl-diphospho-N-acetylmuramoyl-(N-acetylglucosamine)-L-alanyl-gamma-D-glutamyl-L-lysyl-D-alanyl-D-alanine. MurAc(oyl-L-Ala-D-gamma-Glu-L-Lys-D-Ala-D-Ala)-diphospho-undecaprenol + UDP-N-acetyl-alpha-D-glucosamine <=> Undecaprenyl-diphospho-N-acetylmuramoyl-(N-acetylglucosamine)-L-alanyl-gamma-D-glutamyl-L-lysyl-D-alanyl-D-alanine + UDP (R05662, EC 2.4.1.227). Catalysed by UDP-N-acetylglucosamine--N-acetylmuramyl-(pentapeptide) pyrophosphoryl-undecaprenol N-acetylglucosamine transferase: murG (NE852_14945).
  UDP-N-acetylmuramoyl-L-alanyl-D-glutamate => UDP-N-acetylmuramoyl-L-alanyl-gamma-D-glutamyl-meso-2,6-diaminopimelate. ATP + UDP-N-acetylmuramoyl-L-alanyl-D-glutamate + meso-2,6-Diaminoheptanedioate <=> ADP + Orthophosphate + UDP-N-acetylmuramoyl-L-alanyl-gamma-D-glutamyl-meso-2,6-diaminopimelate (R02788, EC 6.3.2.13). Catalysed by UDP-N-acetylmuramoyl-L-alanyl-D-glutamate--2,6-diaminopimelate ligase: NE852_14970.
  UDP-N-acetylmuramoyl-L-alanyl-D-glutamyl-6-carboxy-L-lysyl-D-alanyl-D-alanine + di-trans,poly-cis-Undecaprenyl phosphate => Undecaprenyl-diphospho-N-acetylmuramoyl-L-alanyl-D-glutamyl-meso-2,6-diaminopimeloyl-D-alanyl-D-alanine. UDP-N-acetylmuramoyl-L-alanyl-D-glutamyl-6-carboxy-L-lysyl-D-alanyl-D-alanine + di-trans,poly-cis-Undecaprenyl phosphate <=> UMP + Undecaprenyl-diphospho-N-acetylmuramoyl-L-alanyl-D-glutamyl-meso-2,6-diaminopimeloyl-D-alanyl-D-alanine (R05630, EC 2.7.8.13). Catalysed by phospho-N-acetylmuramoyl-pentapeptide-transferase: mraY.
  Undecaprenyl-diphospho-N-acetylmuramoyl-L-alanyl-D-glutamyl-meso-2,6-diaminopimeloyl-D-alanyl-D-alanine => Undecaprenyl-diphospho-N-acetylmuramoyl-(N-acetylglucosamine)-L-alanyl-D-glutamyl-meso-2,6-diaminopimeloyl-D-alanyl-D-alanine. Undecaprenyl-diphospho-N-acetylmuramoyl-L-alanyl-D-glutamyl-meso-2,6-diaminopimeloyl-D-alanyl-D-alanine + UDP-N-acetyl-alpha-D-glucosamine <=> Undecaprenyl-diphospho-N-acetylmuramoyl-(N-acetylglucosamine)-L-alanyl-D-glutamyl-meso-2,6-diaminopimeloyl-D-alanyl-D-alanine + UDP (R05032, EC 2.4.1.227). Catalysed by UDP-N-acetylglucosamine--N-acetylmuramyl-(pentapeptide) pyrophosphoryl-undecaprenol N-acetylglucosamine transferase: murG.

## Other genes on the map
  NE852_14975: penicillin-binding protein 2 [K03587; EC 3.4.16.4]
  ftsW (NE852_14950): peptidoglycan glycosyltransferase [K03588; EC 2.4.99.28]
  mtgA (NE852_21185): peptidoglycan glycosyltransferase [K03814; EC 2.4.99.28]
  pbpC (NE852_23910): penicillin-binding protein 1C [K05367; EC 2.4.99.28]
  NE852_10845: D-alanyl-D-alanine carboxypeptidase [K07258; EC 3.4.16.4]
